Transport, Outer Membrane in Acetobacterium wieringae DSM 1911
Subsystem of EMBL GEMs Acetobacterium wieringae DSM 1911, a genome-scale metabolic model of Acetobacterium wieringae DSM 1911. It holds 10 reactions and 1 gene.
The model file names no subsystems; reactions are grouped by the subsystem or pathway that their identifiers have in BiGG, VMH, KEGG or MetaCyc, so a group may be only a fragment of its pathway.

- 1,3-Propanediol [extracellular space] <-> 1,3-Propanediol [periplasm]. 1,3-propanediol transporter via diffusion (extracellular to periplasm), no gene assigned.
- 4-Hydroxybenzoate [extracellular space] <-> 4-Hydroxybenzoate [periplasm]. 4-Hydroxybenzoate transport (extracellular), encoded by WP_070371896.1.
- Arsenate [extracellular space] <-> Arsenate [periplasm]. Arsenate transporter (extracellular to periplasm), encoded by WP_070371896.1.
- Benzoate [extracellular space] <-> Benzoate [periplasm]. Benzoate transport via diffusion (extracellular to periplasm), encoded by WP_070371896.1.
- Guanine [extracellular space] <-> Guanine [periplasm]. Guanine transport via diffusion (extracellular to periplasm), encoded by WP_070371896.1.
- 4-Hydroxyphenylacetate [extracellular space] <-> 4-Hydroxyphenylacetate [periplasm]. 4-hydroxyphenylacetate transport via diffusion (extracellular to periplasm), no gene assigned.
- Oxalate [extracellular space] <-> Oxalate [periplasm]. Oxalate:Formate antiporter (extracellular to periplasm), encoded by WP_070371896.1.
- Protoheme [periplasm] -> Protoheme [extracellular space]. Protoheme transport irreversible out via diffusion (periplasm to extracellular), no gene assigned.
- H+ [periplasm] + Salmochelin-S4-Fe-III [extracellular space] -> H+ [cytosol] + Salmochelin-S4-Fe-III [periplasm]. Salmochelin S4 Fe III transport via ton system extracellular, no gene assigned.
- Toluene [extracellular space] <-> Toluene [periplasm]. Toluene  outer membrane porin transport, encoded by WP_070371896.1.